Path2Models BMID000000140276: Histidine metabolism
Organism: Parabacteroides distasonis (strain ATCC 8503 / DSM 20701 / NCTC 11152)
17 reactions and 25 genes.
The model assigns no subsystems; reactions are grouped by the KEGG pathway of their KEGG reaction, so a group may be only a fragment of its pathway. Arrows are two-way because the pipeline did not curate directions.

reaction | equation | compartment | EC | gene rule | PMID
4-imidazolone-5-propanoate amidohydrolase | H(+) + H2O + 4-Imidazolone-5-propanoate <=> H(+) + N-formimidoyl-L-glutamate(1-) | intracellular | 3.5.2.7 | BDI_3646 or MetaCyc_GCNH_3640_MONOMER | -
5-Formiminotetrahydrofolate:L-glutamate N-formiminotransferase | L-glutamate + 5-formimidoyltetrahydrofolate(2-) <=> N-formimidoyl-L-glutamate(1-) + (6S)-5,6,7,8-tetrahydrofolate | intracellular | 2.1.2.5, 4.3.1.4 | BDI_3645 | -
N-Formimino-L-glutamate formiminohydrolase | H2O + N-formimidoyl-L-glutamate(1-) <=> formamide + L-glutamate | intracellular | 3.5.3.8 | BDI_3645 or MetaCyc_GCNH_2666_MONOMER | -
5-Amino-2-oxopentanoate:2-oxoglutarate aminotransferase | 3-(imidazol-4-yl)-2-oxopropyl phosphate(2-) + L-glutamate <=> L-histidinol phosphate(1-) + 2-oxoglutarate | intracellular | 2.6.1.9 | BDI_0968 or MetaCyc_GCNH_967_MONOMER | -
R00270 | H(+) + H2O + 4-oxoglutaramate <=> H(+) + NH4(+) + 2-oxoglutarate | intracellular | - | - | -
L-histidine ammonia-lyase (urocanate-forming) | NH4(+) + trans-urocanate <=> L-histidine zwitterion | intracellular | 4.3.1.3 | BDI_3648 or MetaCyc_GCNH_3642_MONOMER | -
L-histidinal:NAD+ oxidoreductase | H2O + L-histidinal + NAD(+) <=> 2 H(+) + NADH(2-) + L-histidine zwitterion | intracellular | 1.1.1.23 | BDI_0967 or MetaCyc_GCNH_966_MONOMER | -
L-Histidinol:NAD+ oxidoreductase | H(+) + NADH(2-) + L-histidinal <=> L-histidinol(1+) + NAD(+) | intracellular | 1.1.1.23 | BDI_0967 or MetaCyc_GCNH_966_MONOMER | -
L-Histidinol-phosphate phosphohydrolase | L-histidinol(1+) + phosphate <=> L-histidinol phosphate(1-) + H2O | intracellular | 3.1.3.15 | BDI_0969 or BDI_1238 or MetaCyc_GCNH_1236_MONOMER or MetaCyc_GCNH_968_MONOMER | -
R04558 | H(+) + D-erythro-1-(imidazol-4-yl)glycerol 3-phosphate(2-) + 5-amino-1-(5-phospho-D-ribosyl)imidazole-4-carboxamide(2-) + L-glutamate <=> 5-[(5-phospho-1-deoxy-D-ribulos-1-ylimino)methylamino]-1-(5-phospho-D-ribosyl)imidazole-4-carboxamide + L-glutamine zwitterion | intracellular | 2.4.2.-, 4.1.3.- | BDI_2018 or BDI_2016 or MetaCyc_GCNH_2011_MONOMER or MetaCyc_GCNH_2013_MONOMER | -
N-(5'-Phospho-D-ribosylformimino)-5-amino-1- (5''-phospho-D-ribosyl)-4-imidazolecarboxamide ketol-isomerase | 1-(5-phospho-D-ribosyl)-5-[(5-phospho-D-ribosylamino)methylideneamino]imidazole-4-carboxamide(4-) <=> 5-[(5-phospho-1-deoxy-D-ribulos-1-ylimino)methylamino]-1-(5-phospho-D-ribosyl)imidazole-4-carboxamide | intracellular | 5.3.1.16 | BDI_2017 or MetaCyc_GCNH_2013_MONOMER | -
4,5-Dihydro-4-oxo-5-imidazolepropanoate hydro-lyase | H(+) + 4-Imidazolone-5-propanoate <=> H(+) + H2O + trans-urocanate | intracellular | 4.2.1.49 | BDI_3644 or MetaCyc_GCNH_3638_MONOMER | -
1-(5-phospho-D-ribosyl)-ATP:diphosphate phospho-alpha-D-ribosyl-transferase | ATP + 5-phosphoribosyl diphosphate <=> diphosphate(3-) + 1-(5-phospho-D-ribosyl)-ATP | intracellular | 2.4.2.17 | BDI_0966 or MetaCyc_GCNH_965_MONOMER | -
Phosphoribosyl-ATP pyrophosphohydrolase | H(+) + diphosphate(3-) + 1-(5-phosphoribosyl)-5'-AMP <=> 1-(5-phospho-D-ribosyl)-ATP + H2O | intracellular | 3.6.1.31 | BDI_2019 or MetaCyc_GCNH_2014_MONOMER | -
D-erythro-1-(Imidazol-4-yl)glycerol 3-phosphate hydro-lyase | 3-(imidazol-4-yl)-2-oxopropyl phosphate(2-) + H2O <=> D-erythro-1-(imidazol-4-yl)glycerol 3-phosphate(2-) | intracellular | 4.2.1.19 | BDI_0969 or MetaCyc_GCNH_968_MONOMER | -
1-(5-phospho-D-ribosyl)-AMP 1,6-hydrolase | 1-(5-phospho-D-ribosyl)-5-[(5-phospho-D-ribosylamino)methylideneamino]imidazole-4-carboxamide(4-) <=> 1-(5-phosphoribosyl)-5'-AMP + H2O | intracellular | 3.5.4.19 | BDI_2019 or MetaCyc_GCNH_2014_MONOMER | -
R04282 | H(+) + H2O + 4-Imidazolone-5-propanoate <=> H(+) + formyl-isoglutamine | intracellular | - | - | -